AGORA2 Staphylococcus epidermidis NIHLM015: CoA synthesis
Organism: Staphylococcus epidermidis NIHLM015
12 reactions and 14 genes.

reaction | equation | compartment | EC | gene rule | PMID
acyl-carrier protein synthase | apoprotein + CoA -> acyl carrier protein + H+ + adenosine 3,5-bismonophosphate(4-) | cytosol | 2.7.8.7 | HMPREF9978_RS04740 or (HMPREF9978_RS02215 or WP_002502179.1) | -
ATP:Pantothenate 4-Phosphotransferase | ATP + pantetheine <-> ADP + H+ + Pantetheine 4-phosphate | cytosol | 2.7.1.33 | 979216.3.1409_8.peg | -
Phosphopantetheine Adenylyltransferase (Ec 2.7.7.3) | ATP + H+ + Pantetheine 4-phosphate -> Dephospho-CoA + Diphosphate | cytosol | - | 979216.3.554_15.peg | -
Dephospho Coenzyme A Kinase | ATP + Dephospho-CoA -> ADP + CoA + H+ | cytosol | 2.7.1.24 | 979216.3.1069_12.peg | -
2 dehydropantoate formaldehyde lyase 3 methyl 2 oxobutanoate forming | 2-Dehydropantoate <-> 3-methyl-2-oxobutanoate + formaldehyde | cytosol | - | HMPREF9978_RS09040 | -
3-methyl-2-oxobutanoate hydroxymethyltransferase | 3-methyl-2-oxobutanoate + H2O + 5,10-Methylenetetrahydrofolate -> 2-Dehydropantoate + 5,6,7,8-Tetrahydrofolate | cytosol | 2.1.2.11 | 979216.3.1840.peg | -
2-dehydropantoate 2-reductase | 2-Dehydropantoate + H+ + NADPH -> NADP+ + (R)-Pantoate | cytosol | 1.1.1.169 | 979216.3.1714.peg or 979216.3.1841.peg or 979216.3.2142.peg | -
pantothenate synthase | beta-alanine + ATP + (R)-Pantoate -> AMP + H+ + (R)-Pantothenate + Diphosphate | cytosol | 6.3.2.1 | 979216.3.1839.peg | -
Pantothenate Kinase | ATP + (R)-Pantothenate -> D-4-Phosphopantothenate + ADP + H+ | cytosol | 2.7.1.33 | 979216.3.1409_8.peg | -
Phosphopantothenate-Cysteine Ligase | D-4-Phosphopantothenate + ATP + L-cysteine -> N-((R)-4-Phosphopantothenoyl)-L-cysteine + AMP + H+ + Diphosphate | cytosol | 6.3.2.-, 6.3.2.5 | HMPREF9978_RS08475 | -
Phosphopantothenoylcysteine Decarboxylase | N-((R)-4-Phosphopantothenoyl)-L-cysteine + H+ -> CO2 + Pantetheine 4-phosphate | cytosol | 4.1.1.36 | 979216.3.616.peg | -
(R)-4-Phosphopantothenate:L-Cysteine Ligase Ec:6.3.2.5 | D-4-Phosphopantothenate + CTP + L-cysteine -> N-((R)-4-Phosphopantothenoyl)-L-cysteine + CMP + H+ + Diphosphate | cytosol | 6.3.2.5 | 979216.3.616.peg | -